One subsystem of lane121s003953_shovill (franciscozorrilla/soil_auxo), a genome-scale metabolic model of an organism or community that the file does not name: 47 reactions and 23 genes.
The model file names no subsystems; reactions are grouped by the subsystem or pathway that their identifiers have in BiGG, VMH, KEGG or MetaCyc, so a group may be only a fragment of its pathway.

- 3-Oxooctadecanoyl-CoA + CoA ⇌ Acetyl-CoA + Palmitoyl-CoA (n-C16:0CoA) in the cytosol. Acetyl-CoA acyltransferase (hexadecanoyl-CoA), (r), encoded by contig00017_60. Rhea 35279, 35280; MetaNetX MNXR95204.
- 2 Acetyl-CoA ⇌ Acetoacetyl-CoA + CoA in the cytosol. Acetyl-CoA C-acetyltransferase (EC 2.3.1.9), encoded by contig00002_235 or contig00011_146 or contig00014_21 or contig00017_60. Rhea 21036, 21037; KEGG R00238; MetaNetX MNXR95194.
- Acetoacetyl-CoA + H+ + NADH ⇌ (S)-3-Hydroxybutanoyl-CoA + NAD+ in the cytosol. 3-hydroxyacyl-CoA dehydrogenase (acetoacetyl-CoA) (EC 1.1.1.35), encoded by contig00011_147. Rhea 30799, 30800; KEGG R01975; MetaNetX MNXR100541.
- (S)-3-Hydroxybutanoyl-CoA ⇌ Crotonoyl-CoA + H2O in the cytosol. 3-hydroxyacyl-CoA dehydratase (3-hydroxybutanoyl-CoA) (EC 4.2.1.150, 4.2.1.17, 4.2.1.55), encoded by contig00002_179 or contig00003_3 or contig00007_90. Rhea 26558, 26559; KEGG R03026; MetaNetX MNXR97883.
- Acetoacetyl-CoA + CoA → 2 Acetyl-CoA in the cytosol. 3-ketoacyl-CoA thiolase (EC 2.3.1.9), encoded by contig00017_60. Rhea 21036, 21037; KEGG R00238; MetaNetX MNXR95194.
- Acetyl-CoA + Butanoyl-CoA ⇌ 3-Oxohexanoyl-CoA + CoA in the cytosol. Acetyl-CoA C-acyltransferase (butanoyl-CoA) (r) (EC 2.3.1.16, 2.3.1.9), encoded by contig00006_92 or contig00017_60. Rhea 31111, 31112; KEGG R01177; MetaNetX MNXR95196.
- 3-Oxohexanoyl-CoA + CoA → Acetyl-CoA + Butanoyl-CoA in the cytosol. 3-ketoacyl-CoA thiolase, encoded by contig00017_60.
- Acetyl-CoA + Hexanoyl-CoA (n-C6:0CoA) ⇌ 3-Oxooctanoyl-CoA + CoA in the cytosol. Acetyl-CoA C-acyltransferase (hexanoyl-CoA) (r) (EC 2.3.1.9), encoded by contig00006_92 or contig00017_60. MetaNetX MNXR95197.
- 3-Oxooctanoyl-CoA + CoA → Acetyl-CoA + Hexanoyl-CoA (n-C6:0CoA) in the cytosol. 3-ketoacyl-CoA thiolase, encoded by contig00017_60.
- Acetyl-CoA + Octanoyl-CoA (n-C8:0CoA) ⇌ 3-Oxodecanoyl-CoA + CoA in the cytosol. Acetyl-CoA C-acyltransferase (octanoyl-CoA) (r) (EC 2.3.1.16, 2.3.1.9), encoded by contig00006_92 or contig00017_60. Rhea 31087, 31088; KEGG R03778; MetaNetX MNXR95198.
- 3-Oxodecanoyl-CoA + CoA → Acetyl-CoA + Octanoyl-CoA (n-C8:0CoA) in the cytosol. 3-ketoacyl-CoA thiolase, encoded by contig00017_60.
- Acetyl-CoA + Decanoyl-CoA (n-C10:0CoA) ⇌ 3-Oxododecanoyl-CoA + CoA in the cytosol. Acetyl-CoA C-acyltransferase (decanoyl-CoA) (r) (EC 2.3.1.9), encoded by contig00017_60. MetaNetX MNXR95199.
- 3-Oxododecanoyl-CoA + CoA → Acetyl-CoA + Decanoyl-CoA (n-C10:0CoA) in the cytosol. 3-ketoacyl-CoA thiolase, encoded by contig00017_60.
- Acetyl-CoA + Dodecanoyl-CoA (n-C12:0CoA) ⇌ 3-Oxotetradecanoyl-CoA + CoA in the cytosol. Acetyl-CoA C-acyltransferase (dodecanoyl-CoA) (r) (EC 2.3.1.16, 2.3.1.9), encoded by contig00017_60. Rhea 31091, 31092; KEGG R03858; MetaNetX MNXR95201.
- 3-Oxotetradecanoyl-CoA + CoA → Acetyl-CoA + Dodecanoyl-CoA (n-C12:0CoA) in the cytosol. 3-ketoacyl-CoA thiolase, encoded by contig00017_60.
- Acetyl-CoA + Tetradecanoyl-CoA (n-C14:0CoA) ⇌ 3-Oxohexadecanoyl-CoA + CoA in the cytosol. Acetyl-CoA C-acyltransferase (tetradecanoyl-CoA) (r) (EC 2.3.1.155, 2.3.1.16, 2.3.1.9), encoded by contig00006_92 or contig00017_60. Rhea 18161, 18162; KEGG R03991; MetaNetX MNXR95203.
- 3-Oxohexadecanoyl-CoA + CoA → Acetyl-CoA + Tetradecanoyl-CoA (n-C14:0CoA) in the cytosol. 3-ketoacyl-CoA thiolase, encoded by contig00017_60.
- Acetyl-CoA + ATP + Bicarbonate → ADP + H+ + Malonyl CoA + Phosphate in the cytosol. Acetyl-CoA carboxylase (EC 6.4.1.2), encoded by contig00004_99 or contig00007_103 or (contig00001_499 and contig00001_500 and contig00004_60 and contig00004_61 and contig00017_33). Rhea 11308, 11309; KEGG R00742; MetaNetX MNXR95219.
- Acyl carrier protein + Malonyl CoA ⇌ CoA + Malonyl-[acyl-carrier protein] in the cytosol. Malonyl-CoA-ACP transacylase (EC 2.3.1.-, 2.3.1.0, 2.3.1.39, 2.3.1.85, 2.3.1.86), encoded by contig00002_414. KEGG R01626; MetaNetX MNXR101421.
- Acetyl-CoA + Propanoyl-CoA ⇌ 3-Ocopentanoyl-CoA + CoA in the cytosol. Acetyl-CoA C-acyltransferase (3-oxovaleryl-CoA), no gene assigned. MetaNetX MNXR105195.
- 3-Ocopentanoyl-CoA + H+ + NADH ⇌ 3-Hydroxypentoyl-CoA + NAD+ in the cytosol. 3-hydroxyacyl-CoA dehydrogenase (3-hydroxyacyl-CoA dehydrogenase (3-oxovaleryl-CoA)), encoded by contig00011_147. MetaNetX MNXR100745.
- 3-Hydroxypentoyl-CoA ⇌ H2O + Pent-2-enoyl-CoA in the cytosol. 3-hydroxyacyl-CoA dehydratase (3-hydroxypentanoyl-CoA), encoded by contig00002_179 or contig00003_3 or contig00007_90. MetaNetX MNXR105198.
- FAD + Tetradecanoyl-CoA (n-C14:0CoA) ⇌ FADH2 + Trans-Tetradec-2-enoyl-CoA in the cytosol. Acyl-CoA dehydrogenase (tetradecanoyl-CoA) (EC 1.3.3.6, 1.3.8.7, 1.3.8.8, 1.3.8.9, 1.3.99.-, 1.3.99.3), encoded by contig00002_177 or contig00007_165 or contig00014_16. Rhea 28358, 28359; KEGG R03990; MetaNetX MNXR95300.
- Tetradecenoyl-CoA (n-C14:1CoA) ⇌ Trans-Tetradec-2-enoyl-CoA in the cytosol. 3-cis-2-trans-enoyl-CoA isomerase (EC 5.3.3.8), encoded by contig00002_179 or contig00003_3 or contig00007_90. MetaNetX MNXR96940.
- (S)-3-Hydroxytetradecanoyl-CoA ⇌ H2O + Trans-Tetradec-2-enoyl-CoA in the cytosol. 3-hydroxyacyl-CoA dehydratase (3-hydroxytetradecanoyl-CoA) (EC 4.2.1.17, 4.2.1.74), encoded by contig00001_430 or contig00002_179 or contig00003_3 or contig00007_100 or contig00007_90. Rhea 31171, 31172; KEGG R04740; MetaNetX MNXR97891.
- 3-Oxohexadecanoyl-CoA + H+ + NADH ⇌ (S)-3-Hydroxyhexadecanoyl-CoA + NAD+ in the cytosol. 3-hydroxyacyl-CoA dehydrogenase (3-oxohexadecanoyl-CoA) (EC 1.1.1.211, 1.1.1.35), encoded by contig00006_93 or contig00011_147. Rhea 31159, 31160; KEGG R04737; MetaNetX MNXR100548.
- (S)-3-Hydroxyhexadecanoyl-CoA ⇌ H2O + Trans-Hexadec-2-enoyl-CoA in the cytosol. 3-hydroxyacyl-CoA dehydratase (3-hydroxyhexadecanoyl-CoA) (EC 4.2.1.17, 4.2.1.74), encoded by contig00001_430 or contig00002_179 or contig00003_3 or contig00007_100 or contig00007_90. Rhea 31163, 31164; KEGG R04738; MetaNetX MNXR97892.
- FAD + Palmitoyl-CoA (n-C16:0CoA) ⇌ FADH2 + Trans-Hexadec-2-enoyl-CoA in the cytosol. Acyl-CoA dehydrogenase (hexadecanoyl-CoA) (EC 1.3.3.6, 1.3.8.7, 1.3.8.8, 1.3.8.9, 1.3.99.-, 1.3.99.3), encoded by contig00002_177 or contig00007_165 or contig00014_16. Rhea 30747, 30748; KEGG R01279; MetaNetX MNXR95301.
- Hexadecenoyl-CoA (n-C16:1CoA) ⇌ Trans-Hexadec-2-enoyl-CoA in the cytosol. 3-cis-2-trans-enoyl-CoA isomerase (EC 5.3.3.8), encoded by contig00002_179 or contig00003_3 or contig00007_90. MetaNetX MNXR96941.
- Dodecanoyl-CoA (n-C12:0CoA) + FAD ⇌ Trans-Dodec-2-enoyl-CoA + FADH2 in the cytosol. Acyl-CoA dehydrogenase (dodecanoyl-CoA) (EC 1.3.3.6, 1.3.8.7, 1.3.8.8, 1.3.99.-, 1.3.99.3), encoded by contig00002_177 or contig00007_165 or contig00014_16. Rhea 31039, 31040; KEGG R03857; MetaNetX MNXR95299.
- (S)-3-Hydroxydodecanoyl-CoA ⇌ Trans-Dodec-2-enoyl-CoA + H2O in the cytosol. 3-hydroxyacyl-CoA dehydratase (3-hydroxydodecanoyl-CoA) (EC 4.2.1.17, 4.2.1.74), encoded by contig00002_179 or contig00003_3 or contig00007_90. Rhea 31075, 31076; KEGG R04170; MetaNetX MNXR97890.
- 3-Oxotetradecanoyl-CoA + H+ + NADH ⇌ (S)-3-Hydroxytetradecanoyl-CoA + NAD+ in the cytosol. 3-hydroxyacyl-CoA dehydrogenase (3-oxotetradecanoyl-CoA) (EC 1.1.1.211, 1.1.1.35), encoded by contig00006_93 or contig00011_147. Rhea 31167, 31168; KEGG R04739; MetaNetX MNXR100547.
- Decanoyl-CoA (n-C10:0CoA) + FAD ⇌ Trans-Dec-2-enoyl-CoA + FADH2 in the cytosol. Acyl-CoA dehydrogenase (decanoyl-CoA) (EC 1.3.99.3), encoded by contig00002_177 or contig00007_165 or contig00014_16. MetaNetX MNXR95298.
- (S)-3-Hydroxydecanoyl-CoA ⇌ Trans-Dec-2-enoyl-CoA + H2O in the cytosol. 3-hydroxyacyl-CoA dehydratase (3-hydroxydecanoyl-CoA) (EC 4.2.1.17, 4.2.1.74), encoded by contig00001_430 or contig00002_179 or contig00003_3 or contig00007_100 or contig00007_90. Rhea 31191, 31192; KEGG R04744; MetaNetX MNXR97889.
- 3-Oxododecanoyl-CoA + H+ + NADH ⇌ (S)-3-Hydroxydodecanoyl-CoA + NAD+ in the cytosol. 3-hydroxyacyl-CoA dehydrogenase (3-oxododecanoyl-CoA) (EC 1.1.1.211, 1.1.1.35), encoded by contig00006_93 or contig00011_147. Rhea 31179, 31180; KEGG R04741; MetaNetX MNXR100546.
- FAD + Octanoyl-CoA (n-C8:0CoA) ⇌ FADH2 + Trans-Oct-2-enoyl-CoA in the cytosol. Acyl-CoA dehydrogenase (octanoyl-CoA) (EC 1.3.3.6, 1.3.8.7, 1.3.8.8, 1.3.99.-, 1.3.99.3), encoded by contig00002_177 or contig00007_165 or contig00014_16. Rhea 30943, 30944; KEGG R03777; MetaNetX MNXR95304.
- (S)-3-Hydroxyoctanoyl-CoA ⇌ H2O + Trans-Oct-2-enoyl-CoA in the cytosol. 3-hydroxyacyl-CoA dehydratase (3-hydroxyoctanoyl-CoA) (EC 4.2.1.17, 4.2.1.74), encoded by contig00001_430 or contig00002_179 or contig00003_3 or contig00007_100 or contig00007_90. Rhea 31199, 31200; KEGG R04746; MetaNetX MNXR97888.
- 3-Oxodecanoyl-CoA + H+ + NADH ⇌ (S)-3-Hydroxydecanoyl-CoA + NAD+ in the cytosol. 3-hydroxyacyl-CoA dehydrogenase (3-oxodecanoyl-CoA) (EC 1.1.1.211, 1.1.1.35), encoded by contig00006_93 or contig00011_147. Rhea 31187, 31188; KEGG R04743; MetaNetX MNXR100545.
- FAD + Hexanoyl-CoA (n-C6:0CoA) ⇌ FADH2 + Trans-Hex-2-enoyl-CoA in the cytosol. Acyl-CoA dehydrogenase (hexanoyl-CoA) (EC 1.3.99.3), encoded by contig00002_177 or contig00007_165 or contig00014_16. MetaNetX MNXR95303.
- (S)-3-Hydroxyhexanoyl-CoA ⇌ H2O + Trans-Hex-2-enoyl-CoA in the cytosol. 3-hydroxyacyl-CoA dehydratase (3-hydroxyhexanoyl-CoA) (EC 4.2.1.17, 4.2.1.74), encoded by contig00001_430 or contig00002_179 or contig00003_3 or contig00007_100 or contig00007_90. Rhea 30547, 30548; KEGG R04749; MetaNetX MNXR97886.
- 3-Oxooctanoyl-CoA + H+ + NADH ⇌ (S)-3-Hydroxyoctanoyl-CoA + NAD+ in the cytosol. 3-hydroxyacyl-CoA dehydrogenase (3-oxooctanoyl-CoA) (EC 1.1.1.211, 1.1.1.35), encoded by contig00006_93 or contig00011_147. Rhea 31195, 31196; KEGG R04745; MetaNetX MNXR100544.
- Butanoyl-CoA + FAD → Crotonoyl-CoA + FADH2 in the cytosol. Acyl-CoA dehydrogenase (butanoyl-CoA) (EC 1.3.3.6, 1.3.8.1, 1.3.8.7, 1.3.99.-, 1.3.99.3), encoded by contig00002_177 or contig00007_165 or contig00014_16. Rhea 24004, 24005; KEGG R01175; MetaNetX MNXR95302.
- 3-Oxohexanoyl-CoA + H+ + NADH ⇌ (S)-3-Hydroxyhexanoyl-CoA + NAD+ in the cytosol. 3-hydroxyacyl-CoA dehydrogenase (3-oxohexanoyl-CoA) (EC 1.1.1.211, 1.1.1.35), encoded by contig00006_93 or contig00011_147. Rhea 31143, 31144; KEGG R04748; MetaNetX MNXR100543.
- FAD + Stearoyl-CoA (n-C18:0CoA) ⇌ FADH2 + Trans-Octadec-2-enoyl-CoA in the cytosol. Acyl-CoA dehydrogenase (octadecanoyl-CoA), encoded by contig00002_177 or contig00007_165 or contig00014_16. Rhea 40843, 40844; MetaNetX MNXR95317.
- Octadecenoyl-CoA (n-C18:1CoA) ⇌ Trans-Octadec-2-enoyl-CoA in the cytosol. 3-cis-2-trans-enoyl-CoA isomerase (EC 5.3.3.8), encoded by contig00002_179 or contig00003_3 or contig00007_90. MetaNetX MNXR96942.
- (S)-3-Hydroxyoctadecanoyl-CoA ⇌ H2O + Trans-Octadec-2-enoyl-CoA in the cytosol. 3-hydroxyacyl-CoA dehydratase (3-hydroxyoctadecanoyl-CoA) (EC 4.2.1.134, 4.2.1.17), encoded by contig00002_179 or contig00003_3 or contig00007_90. MetaNetX MNXR97893.
- 3-Oxooctadecanoyl-CoA + H+ + NADH ⇌ (S)-3-Hydroxyoctadecanoyl-CoA + NAD+ in the cytosol. 3-hydroxyacyl-CoA dehydrogenase (3-oxooctadecanoyl-CoA), peroxisomal (EC 1.1.1.35), encoded by contig00011_147. MetaNetX MNXR100549.

Subsystem: Membrane Lipid Metabolism